Nostoc-punctiforme (paromita98/RECONSTRUCTION-OF-GENOME-SCALE-METABOLIC-MODEL): thiazole component of thiamine diphosphate biosynthesis I
Organism: Nostoc punctiforme
4 reactions and 6 genes.

1. 1-Deoxy-D-xylulose-5-phosphate pyruvate-lyase (carboxylating) (rxn03909_c0), EC 2.2.1.7, 4.1.3.37
   H+ + Pyruvate + Glyceraldehyde3-phosphate -> CO2 + 1-deoxy-D-xylulose5-phosphate  (cytosol)
   Genes: NC_010628_1_6750856_6752760

2. thiazole synthase (rxn27289_c0), EC 2.8.1.10
   1-deoxy-D-xylulose5-phosphate + Iminoglycine + C-terminal Gly-NH-CH(2)-C(O)SH residue -> 2 H2O + (2R,5Z)-4-methyl-5-[2-(phosphonatooxy)ethylidene]-2,5-dihydro-1,3-thiazole-2-carboxylate + C-terminal Gly-Gly residue  (cytosol)
   Genes: NC_010628_1_5099491_5097473

3. RXN-9787 (rxn25837_c0), EC 2.8.1.7
   L-Cysteine + a [ThiI sulfur-carrier protein]-L-cysteine -> L-Alanine + a ThiI persulfide  (cytosol)
   Genes: NC_010628_1_3197419_3196265 or NC_010628_1_516929_515796 or NC_010628_1_5977600_5978799 or NC_010628_1_8000286_7999165

4. RXN-9788 (rxn25838_c0), EC 2.8.1.7
   2 Reducedferredoxin + a ThiI persulfide + Adenylated-ThiS-Proteins -> AMP + 2 Oxidizedferredoxin + a [ThiI sulfur-carrier protein]-L-cysteine + C-terminal Gly-NH-CH(2)-C(O)SH residue  (cytosol)
   Genes: NC_010628_1_3197419_3196265 or NC_010628_1_516929_515796 or NC_010628_1_5977600_5978799 or NC_010628_1_8000286_7999165